Amino sugar and nucleotide sugar metabolism - Burkholderia mallei ATCC 23344
KEGG pathway bma00520
Organism: Burkholderia mallei ATCC 23344 (Prokaryotes > Bacteria > Betaproteobacteria > Burkholderia)
The steps and any description are KEGG's general ones. This genome's genes are matched to them by orthology.
Class: Metabolism > Carbohydrate metabolism

[UDP-MurNAc biosynthesis, Fru-6P => UDP-MurNAc (module M00995, complete in this genome)]
(1) D-Fructose 6-phosphate => D-Glucosamine 6-phosphate. L-Glutamine + D-Fructose 6-phosphate <=> L-Glutamate + D-Glucosamine 6-phosphate (R00768, EC 2.6.1.16). Catalysed by glutamine---fructose-6-phosphate transaminase (isomerizing): glmS-1 (BMA3059), BMA3170, glmS-2 (BMA3379).
(2) D-Glucosamine 6-phosphate <=> alpha-D-Glucosamine 1-phosphate. alpha-D-Glucosamine 1-phosphate <=> D-Glucosamine 6-phosphate (R02060, EC 5.4.2.10). Catalysed by phosphoglucosamine mutase: glmM (BMA0779).
(3) alpha-D-Glucosamine 1-phosphate => N-Acetyl-alpha-D-glucosamine 1-phosphate. Acetyl-CoA + alpha-D-Glucosamine 1-phosphate <=> CoA + N-Acetyl-alpha-D-glucosamine 1-phosphate (R05332, EC 2.3.1.157). Catalysed by bifunctional UDP-N-acetylglucosamine pyrophosphorylase / glucosamine-1-phosphate N-acetyltransferase: glmU (BMA3380).
(4) N-Acetyl-alpha-D-glucosamine 1-phosphate => UDP-N-acetyl-alpha-D-glucosamine. UTP + N-Acetyl-alpha-D-glucosamine 1-phosphate <=> Diphosphate + UDP-N-acetyl-alpha-D-glucosamine (R00416, EC 2.7.7.23). Catalysed by bifunctional UDP-N-acetylglucosamine pyrophosphorylase / glucosamine-1-phosphate N-acetyltransferase: glmU.
(5) UDP-N-acetyl-alpha-D-glucosamine => UDP-N-acetyl-3-(1-carboxyvinyl)-D-glucosamine. Phosphoenolpyruvate + UDP-N-acetyl-alpha-D-glucosamine <=> UDP-N-acetyl-3-(1-carboxyvinyl)-D-glucosamine + Orthophosphate (R00660, EC 2.5.1.7). Catalysed by UDP-N-acetylglucosamine 1-carboxyvinyltransferase: murA (BMA2716), BMAA1237.
(6) UDP-N-acetyl-3-(1-carboxyvinyl)-D-glucosamine => UDP-N-acetylmuramate. UDP-N-acetylmuramate + NAD+ <=> UDP-N-acetyl-3-(1-carboxyvinyl)-D-glucosamine + NADH + H+ (R03191, EC 1.3.1.98). Catalysed by UDP-N-acetylmuramate dehydrogenase: murB (BMA0374). Alternatively: UDP-N-acetylmuramate + NADP+ <=> UDP-N-acetyl-3-(1-carboxyvinyl)-D-glucosamine + NADPH + H+ (R03192, EC 1.3.1.98). Catalysed by UDP-N-acetylmuramate dehydrogenase: murB.

[UDP-MurNAc biosynthesis, anhMurNAc => UDP-MurNAc (module M00996, complete in this genome)]
(1) 1,6-Anhydro-N-acetyl-beta-muramate => N-Acetylmuramic acid 6-phosphate. ATP + 1,6-Anhydro-N-acetyl-beta-muramate + H2O <=> ADP + N-Acetylmuramic acid 6-phosphate (R12755, EC 2.7.1.170). Catalysed by anhydro-N-acetylmuramic acid kinase: BMA2347.
(2) N-Acetylmuramic acid 6-phosphate => N-Acetylmuramate. N-Acetylmuramic acid 6-phosphate + H2O <=> N-Acetylmuramate + Orthophosphate (R11785, EC 3.1.3.105). Catalysed by N-acetyl-D-muramate 6-phosphate phosphatase: gph-1 (BMA0438).
(3) N-Acetylmuramate => N-Acetylmuramic acid alpha-1-phosphate. N-Acetylmuramate + ATP <=> N-Acetylmuramic acid alpha-1-phosphate + ADP (R11024, EC 2.7.1.221). Catalysed by N-acetylmuramate 1-kinase: BMA0207.
(4) N-Acetylmuramic acid alpha-1-phosphate => UDP-N-acetylmuramate. N-Acetylmuramic acid alpha-1-phosphate + UTP <=> UDP-N-acetylmuramate + Diphosphate (R11025, EC 2.7.7.99). Catalysed by N-acetyl-alpha-D-muramate 1-phosphate uridylyltransferase: BMA0206.

[UDP-Glc biosynthesis, Glc => UDP-Glc (module M00549, complete in this genome)]
(1) alpha-D-Glucose => alpha-D-Glucose 6-phosphate. ATP + alpha-D-Glucose <=> ADP + alpha-D-Glucose 6-phosphate (R01786, EC 2.7.1.2). Catalysed by glucokinase: BMA2132.
(2) alpha-D-Glucose 6-phosphate <=> D-Glucose 1-phosphate. D-Glucose 1-phosphate <=> alpha-D-Glucose 6-phosphate (R00959, EC 5.4.2.2). Catalysed by phosphomannomutase / phosphoglucomutase: BMA2191.
(3) D-Glucose 1-phosphate <=> UDP-glucose. UTP + D-Glucose 1-phosphate <=> Diphosphate + UDP-glucose (R00289, EC 2.7.7.9). Catalysed by UTP--glucose-1-phosphate uridylyltransferase: galU-1 (BMA0926), galU-2 (BMAA1702).

[GDP-Man biosynthesis, Fru-6P => GDP-Man (module M01000, complete in this genome)]
(1) D-Fructose 6-phosphate <=> D-Mannose 6-phosphate. D-Mannose 6-phosphate <=> D-Fructose 6-phosphate (R00772, EC 5.3.1.8). Catalysed by mannose-1-phosphate guanylyltransferase / mannose-6-phosphate isomerase: BMA0029, BMA2310.
(2) D-Mannose 6-phosphate <=> D-Mannose 1-phosphate (R01818, EC 5.4.2.8). Catalysed by phosphomannomutase / phosphoglucomutase: BMA2191.
(3) D-Mannose 1-phosphate <=> GDP-mannose. GTP + D-Mannose 1-phosphate <=> Diphosphate + GDP-mannose (R00885, EC 2.7.7.13). Catalysed by mannose-1-phosphate guanylyltransferase / mannose-6-phosphate isomerase: BMA0029, BMA2310.

[UDP-Xyl/L-Ara biosynthesis, UDP-Glc => UDP-Xyl => UDP-L-Ala (module M00997, partly present)]
(1) UDP-glucose => UDP-glucuronate. UDP-glucose + H2O + 2 NAD+ <=> UDP-glucuronate + 2 NADH + 2 H+ (R00286, EC 1.1.1.22). Catalysed by UDPglucose 6-dehydrogenase: ugd (BMA0423).
(2) UDP-glucuronate => UDP-D-xylose. UDP-glucuronate <=> UDP-D-xylose + CO2 (R01384, EC 4.1.1.35). Catalysed by UDP-glucuronate decarboxylase: BMAA1978.
(3) UDP-D-xylose <=> UDP-L-arabinose. Reaction R01473. No gene is listed for this step.

[Further reactions]
  UDP-glucose <=> UDP-alpha-D-galactose (R00291, EC 5.1.3.2). Catalysed by UDP-glucose 4-epimerase: galE (BMA2195).
  Chitin => N-Acetyl-D-glucosamine. Chitin + H2O <=> N-Acetyl-D-glucosamine + Chitin (R01206, EC 3.2.1.14). Catalysed by chitinase: BMA1165.
  N-Acetyl-D-glucosamine 6-phosphate => D-Glucosamine 6-phosphate. N-Acetyl-D-glucosamine 6-phosphate + H2O <=> D-Glucosamine 6-phosphate + Acetate (R02059, EC 3.5.1.25). Catalysed by N-acetylglucosamine-6-phosphate deacetylase: nagA (BMA3168.1).
  N-Acetyl-D-glucosamine => N-Acetyl-D-glucosamine 6-phosphate. Protein N(pi)-phospho-L-histidine + N-Acetyl-D-glucosamine <=> Protein histidine + N-Acetyl-D-glucosamine 6-phosphate (R05199, EC 2.7.1.193). Catalysed by N-acetylglucosamine PTS system EIICBA or EIICB component: nagE (BMA3172).
  N-Acetyl-D-glucosamine => N-Acetyl-alpha-D-glucosamine 1-phosphate. N-Acetyl-D-glucosamine + ATP <=> N-Acetyl-alpha-D-glucosamine 1-phosphate + ADP (R08968, EC 2.7.1.162, 2.7.1.-). Catalysed by N-acetylmuramate 1-kinase: BMA0207.
  D-Glucosamine => D-Glucosamine 6-phosphate. ATP + D-Glucosamine <=> ADP + D-Glucosamine 6-phosphate (R01961, EC 2.7.1.8). Catalysed by glucosamine kinase: BMA2870.
  Chitin => Chitobiose. Chitin + H2O <=> Chitobiose + Chitin (R02334, EC 3.2.1.14). Catalysed by chitinase: BMA1165.
  Chitobiose => N-Acetyl-D-glucosamine. Chitobiose + H2O <=> 2 N-Acetyl-D-glucosamine (R00022, EC 3.2.1.52). Catalysed by beta-N-acetylhexosaminidase: BMA0548; hexosaminidase: BMA3173.
  alpha-D-Glucose 6-phosphate <=> beta-D-Fructose 6-phosphate (R02740, EC 5.3.1.9). Catalysed by glucose-6-phosphate isomerase: pgi (BMA1449).
  alpha-D-Glucose 6-phosphate <=> D-Fructose 6-phosphate (R13199, EC 5.3.1.9). Catalysed by glucose-6-phosphate isomerase: pgi.
  D-Glucose 1-phosphate => dTDP-glucose. dTTP + D-Glucose 1-phosphate <=> Diphosphate + dTDP-glucose (R02328, EC 2.7.7.24). Catalysed by glucose-1-phosphate thymidylyltransferase: rfbA (BMA1989).
  D-Mannose => D-Mannose 6-phosphate. Protein N(pi)-phospho-L-histidine + D-Mannose <=> Protein histidine + D-Mannose 6-phosphate (R02630, EC 2.7.1.191). Catalysed by mannose PTS system EIIA component: BMA3213.
  D-Fructose => D-Fructose 6-phosphate. ATP + D-Fructose <=> ADP + D-Fructose 6-phosphate (R00760, EC 2.7.1.4). Catalysed by fructokinase: BMA0331, BMA3386.

[Compounds on the reference map, across all species]
UDP-glucose; D-Glucose; UDP-N-acetyl-alpha-D-glucosamine; UDP-alpha-D-galactose; D-Fructose 6-phosphate; D-Fructose; GDP-mannose; D-Glucose 1-phosphate; CMP-N-acetylneuraminate; N-Acetyl-D-glucosamine; D-Mannose; UDP-glucuronate; D-Xylose; UDP-D-xylose; D-Glucuronate; UDP-N-acetyl-D-galactosamine; D-Arabinose; L-Arabinose; alpha-D-Glucose; N-Acetylneuraminate; D-Mannose 6-phosphate; GDP-L-fucose; D-Glucosamine; D-Galacturonate; D-Glucosamine 6-phosphate; N-Acetyl-D-glucosamine 6-phosphate; GDP-glucose; alpha-D-Galactose 1-phosphate; Chitin; ADP-glucose; CDP-glucose; UDP-D-galacturonate; D-Mannose 1-phosphate; N-Acetyl-D-mannosamine; alpha-D-Glucose 6-phosphate; Pectin; Chitosan; UDP-L-arabinose; GDP-D-mannuronate; alpha-D-Galactose; Ferricytochrome b5; Ferrocytochrome b5; L-Fucose; UDP-N-acetylmuramate; N-Acetyl-D-galactosamine; UDP-N-acetyl-D-mannosamine; CDP-4-dehydro-6-deoxy-D-glucose; GDP-4-dehydro-6-deoxy-D-mannose; UDP-apiose; Chitobiose; CDP-abequose; UDP-L-rhamnose; GDP-L-galactose; 1,4-beta-D-Xylan; Arabinan; N-Acetylmuramate; GDP-6-deoxy-D-talose; L-Fucose 1-phosphate; GDP-6-deoxy-D-mannose; N-Glycoloyl-neuraminate; CDP-3,6-dideoxy-D-glucose; CDP-3,6-dideoxy-D-mannose; CMP-N-glycoloylneuraminate; UDP-alpha-D-galactofuranose; beta-L-Arabinose 1-phosphate; 1-Phospho-alpha-D-galacturonate; UDP-4-dehydro-6-deoxy-D-glucose; N-Acetyl-D-mannosamine 6-phosphate; CDP-4-dehydro-3,6-dideoxy-D-glucose; N-Acetyl-alpha-D-glucosamine 1-phosphate; UDP-N-acetyl-2-amino-2-deoxy-D-glucuronate; UDP-2-acetamido-4-dehydro-2,6-dideoxyglucose; UDP-2-acetamido-4-amino-2,4,6-trideoxy-alpha-D-glucose; UDP-N-acetyl-3-(1-carboxyvinyl)-D-glucosamine; D-Glucuronate 1-phosphate; D-Glucosaminide; alpha-D-Glucosamine 1-phosphate; UDP-N-acetyl-D-mannosaminouronate; N-Acetylneuraminate 9-phosphate; D-Galactosamine 6-phosphate; UDP-6-sulfoquinovose; UDP-N-acetyl-D-galactosaminuronic acid; GDP-L-gulose; UDP-L-Ara4N; UDP-L-Ara4FN; UDP-L-Ara4O; Undecaprenyl phosphate alpha-L-Ara4FN; Undecaprenyl phosphate alpha-L-Ara4N; alpha-D-Arabinopyranose 1-phosphate; N-Acetylmuramic acid 6-phosphate; GDP-D-arabinopyranose; CDP-4-dehydro-3,6-dideoxy-D-glucose epimer; CDP-ascarylose; UDP-4-keto-rhamnose; N-Acetyl-alpha-D-galactosamine 1-phosphate; UDP-L-arabinofuranose; UDP-2,3-diacetamido-2,3-dideoxy-alpha-D-glucuronate; UDP-2,3-diacetamido-2,3-dideoxy-alpha-D-mannuronate; 1,6-Anhydro-N-acetyl-beta-muramate; UDP-2-acetamido-2,6-dideoxy-beta-L-arabino-hexos-4-ulose; UDP-4-amino-4,6-dideoxy-N-acetyl-beta-L-altrosamine; UDP-2,4-bis(acetamido)-2,4,6-trideoxy-beta-L-altropyranose; 2,4-Bis(acetamido)-2,4,6-trideoxy-beta-L-altropyranose; Pseudaminic acid; CMP-pseudaminic acid; UDP-N,N'-diacetylbacillosamine; UDP-2-acetamido-3-amino-2,3-dideoxy-alpha-D-glucuronate; UDP-2-acetamido-2-deoxy-alpha-D-ribo-hex-3-uluronate; N,N'-Diacetyllegionaminate; CMP-N,N'-diacetyllegionaminate; 2,4-Diacetamido-2,4,6-trideoxy-D-mannopyranose; GDP-4-amino-4,6-dideoxy-alpha-D-mannose; GDP-4-acetamido-4,6-dideoxy-alpha-D-mannose; 3-Deoxy-D-glycero-D-galacto-non-2-ulopyranosonate; N-Acetylmuramic acid alpha-1-phosphate; 3-Deoxy-D-glycero-D-galacto-non-2-ulopyranosonate 9-phosphate; CMP-3-deoxy-D-glycero-D-galacto-non-2-ulopyranosonate; alpha-D-Galactosamine 1-phosphate

[Modules complete in this genome]
  UDP-Glc biosynthesis, Glc => UDP-Glc (M00549)
  UDP-GlcNAc biosynthesis, prokaryotes, Fru-6P => UDP-GlcNAc (M00909)
  UDP-MurNAc biosynthesis, Fru-6P => UDP-MurNAc (M00995)
  UDP-MurNAc biosynthesis, anhMurNAc => UDP-MurNAc (M00996)
  GDP-Man biosynthesis, Fru-6P => GDP-Man (M01000)

[Related pathways]
  Glycolysis / Gluconeogenesis; Pentose and glucuronate interconversions; Fructose and mannose metabolism; Galactose metabolism; Ascorbate and aldarate metabolism; Starch and sucrose metabolism; Polyketide sugar unit biosynthesis; Acarbose and validamycin biosynthesis; Lipopolysaccharide biosynthesis; Peptidoglycan biosynthesis
